Taurine and hypotaurine metabolism in [Eubacterium] siraeum DSM 15702
Subsystem of . (ModelSEED/MicrobiomeNotebooks), a genome-scale metabolic model of [Eubacterium] siraeum DSM 15702. It holds 3 reactions and 1 gene.
The model file names no subsystems; reactions are grouped by the subsystem or pathway that their identifiers have in BiGG, VMH, KEGG or MetaCyc, so a group may be only a fragment of its pathway.

- ATP + Acetate <=> ADP + Acetylphosphate in the cytosol. ATP:acetate phosphotransferase (EC 2.7.2.1, 2.7.2.15), encoded by EIBLKL_01175.
- Sulfite + Acetylphosphate => Phosphate + Sulfoacetaldehyde in the cytosol. acetyl-phosphate:sulfite S-acetyltransferase (acyl-phosphate hydrolysing, 2-oxoethyl-forming) (EC 2.3.3.15), no gene assigned.
- Phosphate + Acetyl-CoA => CoA + Acetylphosphate in the cytosol. acetyl-CoA:phosphate acetyltransferase (EC 2.3.1.8), no gene assigned.